A KEGG organism pathway
Organism: Bacillus velezensis UCMB5036 (Prokaryotes > Bacteria > Bacilli > Bacillus)
Projected from a reference pathway through KEGG orthologs, so not all of it need apply to this organism.

[Reactions]
* 1D-myo-Inositol 3-phosphate => myo-Inositol. 1D-myo-Inositol 3-phosphate + H2O <=> myo-Inositol + Orthophosphate (R01187, EC 3.1.3.25). Catalysed by myo-inositol-1(or 4)-monophosphatase: yktc (BAM5036_0165), suhB (BAM5036_1390).
* Inositol 1-phosphate => myo-Inositol. Inositol 1-phosphate + H2O <=> myo-Inositol + Orthophosphate (R01185, EC 3.1.3.25). Catalysed by myo-inositol-1(or 4)-monophosphatase: yktc, suhB.
* myo-Inositol <=> 2,4,6/3,5-Pentahydroxycyclohexanone. myo-Inositol + NAD+ <=> 2,4,6/3,5-Pentahydroxycyclohexanone + NADH + H+ (R01183, EC 1.1.1.18). Catalysed by myo-inositol 2-dehydrogenase / D-chiro-inositol 1-dehydrogenase: iolG (BAM5036_3592).
* 2,4,6/3,5-Pentahydroxycyclohexanone <=> 3D-3,5/4-Trihydroxycyclohexane-1,2-dione. 2,4,6/3,5-Pentahydroxycyclohexanone <=> 3D-3,5/4-Trihydroxycyclohexane-1,2-dione + H2O (R02782, EC 4.2.1.44). Catalysed by inosose dehydratase: iolE (BAM5036_3594).
* 3D-3,5/4-Trihydroxycyclohexane-1,2-dione => 5-Deoxy-D-glucuronate. 3D-3,5/4-Trihydroxycyclohexane-1,2-dione + H2O <=> 5-Deoxy-D-glucuronate (R08603, EC 3.7.1.22). Catalysed by 3D-(3,5/4)-trihydroxycyclohexane-1,2-dione acylhydrolase (decyclizing): iolD (BAM5036_3595).
* 5-Deoxy-D-glucuronate <=> 2-Deoxy-5-keto-D-gluconic acid (R08503, EC 5.3.1.30). Catalysed by 5-deoxy-glucuronate isomerase: iolB (BAM5036_3597).
* 2-Deoxy-5-keto-D-gluconic acid => 2-Deoxy-5-keto-D-gluconic acid 6-phosphate. 2-Deoxy-5-keto-D-gluconic acid + ATP <=> 2-Deoxy-5-keto-D-gluconic acid 6-phosphate + ADP (R05661, EC 2.7.1.92). Catalysed by 5-dehydro-2-deoxygluconokinase: iolC (BAM5036_3596).
* 2-Deoxy-5-keto-D-gluconic acid 6-phosphate => Glycerone phosphate + 3-Oxopropanoate. 2-Deoxy-5-keto-D-gluconic acid 6-phosphate <=> 3-Oxopropanoate + Glycerone phosphate (R05378, EC 4.1.2.29). Catalysed by 6-phospho-5-dehydro-2-deoxy-D-gluconate aldolase: iolJ (BAM5036_3589).
* 3-Oxopropanoate => Acetyl-CoA. 3-Oxopropanoate + CoA + NAD+ <=> Acetyl-CoA + CO2 + NADH + H+ (R00705, EC 1.2.1.18, 1.2.1.27). Catalysed by malonate-semialdehyde dehydrogenase (acetylating) / methylmalonate-semialdehyde dehydrogenase: mmsA (BAM5036_3598).
* 3-Oxopropanoate => Acetyl-CoA. 3-Oxopropanoate + CoA + NADP+ <=> Acetyl-CoA + CO2 + NADPH + H+ (R00706, EC 1.2.1.18). Catalysed by malonate-semialdehyde dehydrogenase (acetylating) / methylmalonate-semialdehyde dehydrogenase: mmsA.
* Glycerone phosphate => D-Glyceraldehyde 3-phosphate. D-Glyceraldehyde 3-phosphate <=> Glycerone phosphate (R01015, EC 5.3.1.1). Catalysed by triosephosphate isomerase (TIM): tpiA (BAM5036_3042).
* myo-Inositol 4-phosphate => myo-Inositol. myo-Inositol 4-phosphate + H2O <=> myo-Inositol + Orthophosphate (R01186, EC 3.1.3.25). Catalysed by myo-inositol-1(or 4)-monophosphatase: yktc, suhB.
* Phytic acid => D-myo-Inositol 1,2,4,5,6-pentakisphosphate. Phytic acid + H2O <=> D-myo-Inositol 1,2,4,5,6-pentakisphosphate + Orthophosphate (R03371, EC 3.1.3.8). Catalysed by 3-phytase: phy (BAM5036_1897).
* 1D-chiro-Inositol <=> 1-Keto-D-chiro-inositol. 1D-chiro-Inositol + NAD+ <=> 1-Keto-D-chiro-inositol + NADH + H+ (R09951, EC 1.1.1.369). Catalysed by myo-inositol 2-dehydrogenase / D-chiro-inositol 1-dehydrogenase: iolG.
* 1-Keto-D-chiro-inositol <=> 2,4,6/3,5-Pentahydroxycyclohexanone (R09952, EC 5.3.99.11). Catalysed by 2-keto-myo-inositol isomerase: iolI (BAM5036_3590).
* scyllo-Inositol <=> 2,4,6/3,5-Pentahydroxycyclohexanone. scyllo-Inositol + NADP+ <=> 2,4,6/3,5-Pentahydroxycyclohexanone + NADPH + H+ (R09954, EC 1.1.1.371, 1.1.1.-). Catalysed by scyllo-inositol 2-dehydrogenase (NADP+): yvaA (BAM5036_2984); scyllo-inositol 2-dehydrogenase (NADP+): yulF (BAM5036_2738).

[Compounds on the reference map, across all species]
Acetyl-CoA; D-Glucose 6-phosphate; Glycerone phosphate; D-Glyceraldehyde 3-phosphate; myo-Inositol; D-Glucuronate; 3-Oxopropanoate; D-Tagaturonate; 1,2-Diacyl-sn-glycerol; 2,4,6/3,5-Pentahydroxycyclohexanone; Inositol 1-phosphate; 1-Phosphatidyl-D-myo-inositol; Phytic acid; 1D-myo-Inositol 1,4-bisphosphate; 1D-myo-Inositol 1,3,4-trisphosphate; D-myo-Inositol 1,4,5-trisphosphate; 1D-myo-Inositol 1,3,4,5-tetrakisphosphate; 1-Phosphatidyl-1D-myo-inositol 4-phosphate; 1D-myo-Inositol 1,3,4,5,6-pentakisphosphate; myo-Inositol 4-phosphate; D-Bornesitol; L-Bornesitol; 1D-myo-Inositol 3-phosphate; D-myo-Inositol 1,3-bisphosphate; D-myo-Inositol 3,4-bisphosphate; 3D-3,5/4-Trihydroxycyclohexane-1,2-dione; 1D-myo-Inositol 1,3,4,6-tetrakisphosphate; 1D-myo-Inositol 3,4,5,6-tetrakisphosphate; 1-Phosphatidyl-1D-myo-inositol 3-phosphate; D-myo-Inositol 1,2,4,5,6-pentakisphosphate; Inositol 1,2,3,5,6-pentakisphosphate; 1-Phosphatidyl-D-myo-inositol 4,5-bisphosphate; Phosphatidylinositol-3,4,5-trisphosphate; scyllo-Inositol; 2-Deoxy-5-keto-D-gluconic acid; 2-Deoxy-5-keto-D-gluconic acid 6-phosphate; 1-Phosphatidyl-1D-myo-inositol 3,4-bisphosphate; 1D-myo-Inositol 1,4,5,6-tetrakisphosphate; 1-Phosphatidyl-1D-myo-inositol 3,5-bisphosphate; 1-Phosphatidyl-1D-myo-inositol 5-phosphate; 5-Deoxy-D-glucuronate; CDP-1L-myo-inositol; Bis(1L-myo-inositol)-3,1'-phosphate 1-phosphate; 1D-chiro-Inositol; 1-Keto-D-chiro-inositol; 3-Dehydro-scyllo-inosose; 5-Dehydro-L-gluconate

Name of this pathway: Inositol phosphate metabolism - Bacillus velezensis UCMB5036
KEGG pathway baml00562
Class: Metabolism > Carbohydrate metabolism

[Related pathways]
* Glycolysis / Gluconeogenesis; Citrate cycle (TCA cycle); Pentose and glucuronate interconversions; Glycerophospholipid metabolism
